Glutamate metabolism in Veillonella atypica KON
Subsystem of AGORA2 Veillonella atypica KON, a genome-scale metabolic model of Veillonella atypica KON, version 2.01. It holds 8 reactions and 16 genes.

- 2-Oxoglutarate + D-alanine ⇌ D-Glutamate + Pyruvate in the cytosol. D-alanine transaminase (EC 2.6.1.21), encoded by VAHSUH02_RS02535 or WP_005383167.1.
- D-Glutamate ⇌ 5-Oxo-D-proline + Water in the cytosol. D-Glutamate hydro-lyase (cyclizing), encoded by VAHSUH02_RS01365 or WP_005384076.1.
- D-Glutamate ⇌ L-glutamate in the cytosol. glutamate racemase (EC 5.1.1.3), encoded by (WP_005380166.1 or VAHSUH02_RS02580) or (WP_005381293.1 or VAHSUH02_RS01575).
- ATP + L-glutamate + proton ⇌ ADP + L-Glutamyl 1-phosphate in the cytosol. ATP:L-glutamate 1-phosphotransferase, encoded by WP_005379171.1 or VAHSUH02_RS06390.
- ATP + L-glutamate + Ammonium → ADP + L-glutamine + proton + hydrogenphosphate in the cytosol. Glutamine Synthetase (EC 6.3.1.2), encoded by WP_005378861.1 or VAHSUH02_RS05370.
- 2 L-glutamate + Nicotinamide adenine dinucleotide phosphate ⇌ 2-Oxoglutarate + L-glutamine + proton + Nicotinamide adenine dinucleotide phosphate - reduced in the cytosol. L-Glutamate:NADP+ oxidoreductase (transaminating) (EC 1.4.1.13), encoded by VAHSUH02_RS01265 and VAHSUH02_RS07940.
- L-glutamate + proton → 4-Aminobutanoate + Carbon dioxide in the cytosol. Glutamate Decarboxylase (EC 4.1.1.15), encoded by VAHSUH02_RS03970.
- L-glutamate + Water + Nicotinamide adenine dinucleotide → 2-Oxoglutarate + proton + Nicotinamide adenine dinucleotide - reduced + Ammonium in the cytosol. glutamate dehydrogenase (NAD) (EC 1.4.1.4), encoded by VAHSUH02_RS01690.

Genes: VAHSUH02_RS02535, WP_005383167.1, WP_005379171.1, VAHSUH02_RS06390, WP_005378861.1, VAHSUH02_RS05370, VAHSUH02_RS03970, VAHSUH02_RS01690, VAHSUH02_RS01365, WP_005384076.1, VAHSUH02_RS01265, VAHSUH02_RS07940, WP_005380166.1, VAHSUH02_RS02580, WP_005381293.1, VAHSUH02_RS01575